One subsystem of AGORA2 Enterococcus faecalis B2685, a genome-scale metabolic model of Enterococcus faecalis B2685, version 2.01: 10 reactions and 12 genes.

1. 1,4-beta-D-Glucan glucohydrolase, EC 3.2.1.21
   cellobiose + Water -> 2 D-glucose  (cytosol)
   Genes: SOI_RS10775 or SOI_RS09620 or SOI_RS10800 or SOI_RS12550

2. beta-glucosidase (methyl-alpha-D-glucoside), EC 3.2.1.21
   Water + alpha-Methyl-D-glucoside <-> D-glucose + methanol  (cytosol)
   Genes: SOI_RS12550 or SOI_RS10800 or SOI_RS09620 or SOI_RS10775

3. beta-glucosidase, EC 3.2.1.21
   Water + beta-Methylglucoside <-> D-glucose + methanol  (cytosol)
   Genes: SOI_RS12550 or SOI_RS09620 or SOI_RS10800 or SOI_RS10775

4. Maltose phosphorylase, EC 2.4.1.8
   Maltose + hydrogenphosphate <-> beta D-Glucose 1-phosphate + D-glucose  (cytosol)
   Genes: SOI_RS09315 and unknown gene

5. alpha,alpha-Trehalose:orthophosphate beta-D-glucosyltransferase, EC 2.4.1.64
   hydrogenphosphate + Trehalose <-> beta D-Glucose 1-phosphate + D-glucose  (cytosol)
   Genes: unknown gene and SOI_RS09315

6. beta-fructofuranosidase, EC 3.2.1.26
   Water + Sucrose 6-phosphate -> D-Fructose + D-Glucose 6-phosphate  (cytosol)

7. trehalose 6-phosphate:phosphate b-D-glucosyltransferase, EC 2.4.1.216
   hydrogenphosphate + alpha,alpha-Trehalose 6-phosphate <-> D-Glucose 1-phosphate + D-Glucose 6-phosphate  (cytosol)
   Genes: SOI_RS19870

8. Alpha-Glucosidase, EC 3.2.1.20
   Water + Maltose -> 2 D-glucose  (cytosol)
   Genes: SOI_RS11325 or SOI_RS13570

9. maltose-6-phosphate hydrolase, EC 3.2.1.122
   Water + Maltose 6-phosphate -> D-Glucose 6-phosphate + D-glucose  (cytosol)

10. maltose O-acetyltransferase, EC 2.3.1.79
   Acetyl-CoA + Maltose <-> Acetyl-maltose + Coenzyme A  (cytosol)
   Genes: SOI_RS18925 or SOI_RS09945 or SOI_RS05180 or SOI_RS18745

Genes: SOI_RS10775, SOI_RS09620, SOI_RS10800, SOI_RS12550, SOI_RS11325, SOI_RS13570, SOI_RS18925, SOI_RS09945, SOI_RS05180, SOI_RS18745, SOI_RS09315, SOI_RS19870

Subsystem: Starch and sucrose metabolism